A KEGG organism pathway
Organism: Burkholderia oklahomensis C6786 (Prokaryotes > Bacteria > Betaproteobacteria > Burkholderia)
Genes are placed on KEGG's reference pathway by orthology. The organism may not use every step.

Genes
BG90_2290: bacterial transferase hexapeptide family protein [K03819; EC 2.3.1.-]
cysE (BG90_2861): serine O-acetyltransferase [K00640; EC 2.3.1.30]
BG90_4112: hypothetical protein [K00640; EC 2.3.1.30]
BG90_5080: bacterial transferase hexapeptide family protein [K00640; EC 2.3.1.30]

This pathway is Exopolysaccharide biosynthesis - Burkholderia oklahomensis C6786.
KEGG pathway boc00543
Class: Metabolism > Glycan biosynthesis and metabolism
